De Novo Triacylglycerol Biosynthesis TG(i-21:0/15:0/16:0) (SMP0107625, PW108666)

Organism: Rattus norvegicus
Category: Metabolic

Description:
A triglyceride (TG, triacylglycerol, TAG, or triacylglyceride) is an ester derived from glycerol and three fatty acids. Triglycerides are the main constituents of body fat in humans and other animals, as well as vegetable fat. They are also present in the blood to enable the bidirectional transference of adipose fat and blood glucose from the liver, and are a major component of human skin oils (Wikipedia). De novo biosynthesis of triglycerides is also known as the phosphatidic acid pathway, and it is mainly associated with the liver and adipose tissue. All membrane-localized enzymes are coloured dark green in the image. First, dihydroxyacetone phosphate (or glycerone phosphate) from glycolysis is used by the cytosolic enzyme glycerol-3-phosphate dehydrogenase [NAD(+)] to synthesize sn-glycerol 3-phosphate. Second, the mitochondrial outer membrane enzyme glycerol-3-phosphate acyltransferase esterifies an acyl-group to the sn-1 position of sn-glycerol 3-phosphate to form 1-acyl-sn-glycerol 3-phosphate (lysophosphatidic acid or LPA). The next three steps are localized to the endoplasmic reticulum membrane. The enzyme 1-acyl-sn-glycerol-3-phosphate acyltransferase converts LPA into phosphatidic acid (1,2-diacyl-sn-glycerol 3-phosphate) by esterifying an acyl-group to the sn-2 position of the glycerol backbone. Next, magnesium-dependent phosphatidate phosphatase catalyzes the conversion of phosphatidic acid into diacylglycerol. Last, the enzyme diacylglycerol O-acyltransferase synthesizes triacylglycerol from diacylglycerol and a fatty acyl-CoA.

Proteins:
Glycerol-3-phosphate dehydrogenase [NAD(+)] (Gpd1l, D3ZAP9); Glycerol-3-phosphate acyltransferase 2, mitochondrial (Gpat2, D3ZI76); 1-acylglycerol-3-phosphate O-acyltransferase 1; Lipin 2; Diacylglycerol O-acyltransferase 1 (Dgat1, Q9ERM3)

Metabolites:
Coenzyme A; DG(i-21:0/15:0/0:0); Dihydroxyacetone phosphate; Glycerol 3-phosphate; Hydrogen Ion; Isoheneicosanoyl-CoA; LPA(i-21:0/0:0); NAD; NADH; PA(i-21:0/15:0); Palmityl-CoA; Pentadecanoyl-CoA; Phosphate; TG(i-21:0/15:0/16:0); Water

Reactions:
1. NADH + Dihydroxyacetone phosphate + Hydrogen Ion => NAD + Glycerol 3-phosphate; catalysed by Glycerol-3-phosphate dehydrogenase [NAD(+)], cytoplasmic (Gpd1l)
2. Isoheneicosanoyl-CoA + Glycerol 3-phosphate => Coenzyme A + LPA(i-21:0/0:0); catalysed by Glycerol-3-phosphate acyltransferase 2, mitochondrial (Gpat2)
3. Transport: LPA(i-21:0/0:0) [Mitochondrial Outer Membrane] => LPA(i-21:0/0:0) [Endoplasmic Reticulum Membrane]
4. LPA(i-21:0/0:0) + Pentadecanoyl-CoA => Coenzyme A + PA(i-21:0/15:0); catalysed by 1-acylglycerol-3-phosphate O-acyltransferase 1
5. Water + PA(i-21:0/15:0) => DG(i-21:0/15:0/0:0) + Phosphate; catalysed by Lipin 2
6. DG(i-21:0/15:0/0:0) + Palmityl-CoA => Coenzyme A + TG(i-21:0/15:0/16:0); catalysed by Diacylglycerol O-acyltransferase (Dgat1)

Linked pathways:
Glycolysis via Dihydroxyacetone phosphate